One subsystem of iHL622 (Lactobacillus_reuteri_MM41A_GEM), a genome-scale metabolic model of Limosilactobacillus reuteri MM4-1A: 3 reactions and 5 genes.
The model file names no subsystems; reactions are grouped by the subsystem or pathway that their identifiers have in BiGG, VMH, KEGG or MetaCyc, so a group may be only a fragment of its pathway.

- FMN + H2O => Phosphate + Riboflavin in the cytosol. Acid phosphatase (FMN) (EC 3.1.3.102, 3.1.3.2), encoded by MBLCLPDI_00241 or MBLCLPDI_01373 or MBLCLPDI_01058.
- GTP + 3 H2O => 2 5 Diamino 6 hydroxy 4 5 phosphoribosylamino pyrimidine + Formate + 2 H+ + Diphosphate in the cytosol. GTP cyclohydrolase II, encoded by MBLCLPDI_00966.
- 2 5 Diamino 6 hydroxy 4 5 phosphoribosylamino pyrimidine + H2O + H+ => 5-Amino-6-(5'-phosphoribosylamino)uracil + Ammonium in the cytosol. Diaminohydroxyphosphoribosylaminopyrimidine deaminase, encoded by MBLCLPDI_00964.

Subsystem: Riboflavin metabolism